One subsystem of agita_genomic (mishakula-group/Dechloromonas_agitata_GSM), a genome-scale metabolic model of an organism or community that the file does not name: 1030 reactions and 615 genes (part 6 of 8).
The model file names no subsystems; reactions are grouped by the subsystem or pathway that their identifiers have in BiGG, VMH, KEGG or MetaCyc, so a group may be only a fragment of its pathway.

592. Oxalate-e0 Transfer
   Oxalate0 [agitata_e] + 0.01 agitata_TF_oxa_agitata_e upper bound [fraction_reaction] ⇌ Oxalate0 [medium] + 0.01 agitata_TF_oxa_agitata_e lower bound [fraction_reaction]

593. Transfer for Perchlorate
   Perchlorate0 [agitata_e] + 0.01 agitata_TF_clo4_agitata_e upper bound [fraction_reaction] ⇌ Perchlorate0 [medium] + 0.01 agitata_TF_clo4_agitata_e lower bound [fraction_reaction]

594. Perchlorate transport (e → c)
   Perchlorate0 [agitata_e] + 0.01 agitata_ClO4tex upper bound [fraction_reaction] → Perchlorate-c0 [agitata_p]

595. Perchlorate reductase
   Perchlorate-c0 [agitata_p] + Ubiquinol-80 [agitata_c] + 0.01 agitata_PCR_AB upper bound [fraction_reaction] → Chlorate [agitata_p] + H2O0 [agitata_c] + Ubiquinone-80 [agitata_c]

596. Perchlorate reductase (ClO3)
   Chlorate [agitata_p] + Ubiquinol-80 [agitata_c] + 0.01 agitata_PCR_AB2 upper bound [fraction_reaction] → Chlorite-c0 [agitata_p] + H2O0 [agitata_c] + Ubiquinone-80 [agitata_c]

597. Chlorite dismutase
   Chlorite-c0 [agitata_p] + 0.01 agitata_CLD_agitata_p upper bound [fraction_reaction] → Cl--c0 [agitata_p] + O2 [agitata_p]

598. ClO2 transport via diffusion (extracellular to periplasm)
   Chlorite-c0 [agitata_p] + 0.01 agitata_CLO2tex upper bound [fraction_reaction] ⇌ Chlorite [agitata_e] + 0.01 agitata_CLO2tex lower bound [fraction_reaction]

599. Chlorite exchange
   Chlorite [agitata_e] + 0.01 agitata_TF_clo2_agitata_e upper bound [fraction_reaction] ⇌ Chlorite [medium] + 0.01 agitata_TF_clo2_agitata_e lower bound [fraction_reaction]

600. ClO3 transport
   Chlorate [agitata_p] + 0.01 agitata_ClO3tex upper bound [fraction_reaction] ⇌ Chlorate [agitata_e] + 0.01 agitata_ClO3tex lower bound [fraction_reaction]

601. Chlorate exchange
   Chlorate [agitata_e] + 0.01 agitata_TF_clo3_agitata_e upper bound [fraction_reaction] ⇌ Chlorate [medium] + 0.01 agitata_TF_clo3_agitata_e lower bound [fraction_reaction]

602. Phosphate  transport via diffusion (extracellular to periplasm)
   Phosphate0 [agitata_e] + 0.01 agitata_PItex upper bound [fraction_reaction] ⇌ Phosphate [agitata_p] + 0.01 agitata_PItex lower bound [fraction_reaction]

603. O2 transport via diffusion (periplasm)
   O2 [agitata_p] + 0.01 agitata_O2tpp upper bound [fraction_reaction] ⇌ O20 [agitata_c] + 0.01 agitata_O2tpp lower bound [fraction_reaction]

604. 2-Nitropropane:oxygen 2-oxidoreductase, EC 1.13.12.16, 1.13.11.32
   2 2-Nitropropane0 [agitata_c] + O20 [agitata_c] + 0.01 agitata_rxn00019_agitata_c0_agitata_c upper bound [fraction_reaction] → 2 Acetone0 [agitata_c] + 2 H+0 [agitata_c] + 2 Nitrite0 [agitata_c]
   Genes: agitata_NZ_KI912532_1_2280257_2281165

605. Acetone diffusion
   Acetone0 [agitata_c] + 0.01 agitata_rxn90022_c0 upper bound [fraction_reaction] ⇌ Acetone0 [agitata_e] + 0.01 agitata_rxn90022_c0 lower bound [fraction_reaction]

606. Acetone-e0 Transfer
   Acetone0 [agitata_e] + 0.01 agitata_TF_acetone_agitata_e upper bound [fraction_reaction] ⇌ Acetone0 [medium] + 0.01 agitata_TF_acetone_agitata_e lower bound [fraction_reaction]

607. Oxygen transport via diffusion (extracellular to periplasm)
   O2 [agitata_p] + 0.01 agitata_O2tex upper bound [fraction_reaction] ⇌ O20 [agitata_e] + 0.01 agitata_O2tex lower bound [fraction_reaction]

608. O2-e0 Transfer
   O20 [agitata_e] + 0.01 agitata_TF_o2_agitata_e upper bound [fraction_reaction] ⇌ O20 [medium] + 0.01 agitata_TF_o2_agitata_e lower bound [fraction_reaction]

609. o2 exchange
   0.01 zr20_TF_o2_zr20_e upper bound [fraction_reaction] + oxygen [zr20_e] ⇌ 0.01 zr20_TF_o2_zr20_e lower bound [fraction_reaction] + O20 [medium]

610. L-Lactate exchange
   L-Lactate [agitata_e] + 0.01 agitata_TF_lac__L_agitata_e upper bound [fraction_reaction] ⇌ L-Lactate [medium] + 0.01 agitata_TF_lac__L_agitata_e lower bound [fraction_reaction]

611. lactate exchange
   0.01 zr20_TF_lac__L_zr20_e upper bound [fraction_reaction] + lactate [zr20_e] ⇌ 0.01 zr20_TF_lac__L_zr20_e lower bound [fraction_reaction] + L-Lactate [medium]

612. L-Tyrosine0 exchange
   L-Tyrosine0 [agitata_e] + 0.01 agitata_TF_tyr__L_agitata_e upper bound [fraction_reaction] ⇌ L-Tyrosine0 [medium] + 0.01 agitata_TF_tyr__L_agitata_e lower bound [fraction_reaction]

613. Folate0 exchange
   Folate0 [agitata_e] + 0.01 agitata_TF_fol_agitata_e upper bound [fraction_reaction] ⇌ Folate0 [medium] + 0.01 agitata_TF_fol_agitata_e lower bound [fraction_reaction]

614. c2h6 transport from e to p
   ethane [zr20_e] + 0.01 zr20_C2H6tep upper bound [fraction_reaction] → ethane [zr20_p]

615. particulate methane monooxygenase for c2h6
   0.01 zr20_pMMO_c2h6 upper bound [fraction_reaction] + ethane [zr20_p] + a reduced electron acceptor [zr20_p] + 2 H+ [zr20_c] + oxygen [zr20_p] → ethanol [zr20_p] + an oxidized electron acceptor [zr20_p] + H2O [zr20_p]
   Genes: zr20_MEALZ_0514 and zr20_MEALZ_0515 and zr20_MEALZ_0516

616. ethanol dehydrogenase
   ethanol [zr20_p] + an oxidized electron acceptor [zr20_p] + 0.01 zr20_EDH upper bound [fraction_reaction] → a reduced electron acceptor [zr20_p] + acetaldehyde [zr20_p] + 2 H+ [zr20_c]
   Genes: zr20_MEALZ_1375

617. acald  transport from p to c
   acetaldehyde [zr20_p] + 0.01 zr20_ACALDtpc upper bound [fraction_reaction] → acetaldehyde [zr20_c]

618. aldehyde dehydrogenase
   acetaldehyde [zr20_c] + H2O [zr20_p] + NAD+ [zr20_c] + 0.01 zr20_ACALDDH upper bound [fraction_reaction] → acetate [zr20_c] + 2 H+ [zr20_c] + NADH [zr20_c]
   Genes: zr20_MEALZ_1576

619. acetyl-coA synthetase
   0.01 zr20_ASCA_zr20_c upper bound [fraction_reaction] + acetate [zr20_c] + ATP [zr20_c] + CoA [zr20_c] → acetyl-CoA [zr20_c] + AMP [zr20_c] + diphosphate [zr20_c]
   Genes: zr20_MEALZ_2864

620. 3-oxoacyl-coa synthase
   acetyl-CoA [zr20_c] + a malonyl-[acp] [zr20_c] + 0.01 zr20__3OACOAS_zr20_c upper bound [fraction_reaction] → an acetoacetyl-[acp] [zr20_c] + CO2 [zr20_c] + CoA [zr20_c]
   Genes: zr20_MEALZ_2025 or zr20_MEALZ_2029 or zr20_MEALZ_2623

621. 3-oxoacyl-[acyl-carrier-protein] reductase (n-C4:0)
   0.01 zr20__3OAR40_1_zr20_c upper bound [fraction_reaction] + an acetoacetyl-[acp] [zr20_c] + H+ [zr20_c] + NADPH [zr20_c] → NADP+ [zr20_c] + a (R)-3-hydroxybutanoyl-[acp] [zr20_c]
   Genes: zr20_MEALZ_2027 or zr20_MEALZ_0264 or zr20_MEALZ_3920

622. 3-hydroxyacyl-[acyl-carrier-protein] dehydratase (n-C4:0)
   a (R)-3-hydroxybutanoyl-[acp] [zr20_c] + 0.01 zr20__3HAD40_1_zr20_c upper bound [fraction_reaction] → a crotonyl-[acp] [zr20_c] + H2O [zr20_c]
   Genes: zr20_MEALZ_3124 or zr20_MEALZ_0263

623. Enoyl-[acyl-carrier-protein] reductase (nadh) (n-C4:0)
   0.01 zr20_EAR40x_1_zr20_c upper bound [fraction_reaction] + a crotonyl-[acp] [zr20_c] + H+ [zr20_c] + NADH [zr20_c] → a butyryl-[acp] [zr20_c] + NAD+ [zr20_c]
   Genes: zr20_MEALZ_3043

624. beta-ketoacyl synthase
   0.01 zr20_KAS_zr20_c upper bound [fraction_reaction] + a butyryl-[acp] [zr20_c] + malonyl-CoA [zr20_c] ⇌ 0.01 zr20_KAS_zr20_c lower bound [fraction_reaction] + a 3-oxo-hexanoyl-[acp] [zr20_c] + CO2 [zr20_c] + CoA [zr20_c]
   Genes: zr20_MEALZ_0262 or zr20_MEALZ_0265

625. 3-oxoacyl-[acyl-carrier-protein] reductase (n-C6:0)
   a 3-oxo-hexanoyl-[acp] [zr20_c] + 0.01 zr20__3OAR60_1_zr20_c upper bound [fraction_reaction] + H+ [zr20_c] + NADPH [zr20_c] → NADP+ [zr20_c] + an (R)-3-hydroxyhexanoyl-[acp] [zr20_c]
   Genes: zr20_MEALZ_2027 or zr20_MEALZ_0264 or zr20_MEALZ_3920

626. 3-hydroxyacyl-[acyl-carrier-protein] dehydratase (n-C6:0)
   an (R)-3-hydroxyhexanoyl-[acp] [zr20_c] + 0.01 zr20__3HAD60_1_zr20_c upper bound [fraction_reaction] → a trans hex-2-enoyl-[acp] [zr20_c] + H2O [zr20_c]
   Genes: zr20_MEALZ_3124 or zr20_MEALZ_0263

627. enoyl-[acyl-carrier-protein] reductase (nadh) (n-C6:0)
   0.01 zr20_EAR60x_1_zr20_c upper bound [fraction_reaction] + H+ [zr20_c] + NADH [zr20_c] + a trans hex-2-enoyl-[acp] [zr20_c] → a hexanoyl-[acylarrier-protein] [zr20_c] + NAD+ [zr20_c]
   Genes: zr20_MEALZ_3043

628. beta-ketoacyl synthase 1
   0.01 zr20_KAS_1_zr20_c upper bound [fraction_reaction] + H+ [zr20_c] + a hexanoyl-[acylarrier-protein] [zr20_c] + malonyl-CoA [zr20_c] ⇌ 0.01 zr20_KAS_1_zr20_c lower bound [fraction_reaction] + a 3-oxo-octanoyl-[acp] [zr20_c] + CO2 [zr20_c] + CoA [zr20_c]
   Genes: zr20_MEALZ_0262 or zr20_MEALZ_0265

629. 3-oxoacyl-[acyl-carrier-protein] reductase (n-C8:0)
   a 3-oxo-octanoyl-[acp] [zr20_c] + 0.01 zr20__3OAR80_1_zr20_c upper bound [fraction_reaction] + H+ [zr20_c] + NADPH [zr20_c] → a (R)-3-hydroxyoctanoyl-[acp] [zr20_c] + NADP+ [zr20_c]
   Genes: zr20_MEALZ_2027 or zr20_MEALZ_0264 or zr20_MEALZ_3920

630. 3-hydroxyacyl-[acyl-carrier-protein] dehydratase (n-C8:0)
   a (R)-3-hydroxyoctanoyl-[acp] [zr20_c] + 0.01 zr20__3HAD80_1_zr20_c upper bound [fraction_reaction] → a trans oct-2-enoyl-[acp] [zr20_c] + H2O [zr20_c]
   Genes: zr20_MEALZ_3124 or zr20_MEALZ_0263

631. enoyl-[acyl-carrier-protein] reductase (nadh) (n-C8:0)
   0.01 zr20_EAR80x_1_zr20_c upper bound [fraction_reaction] + H+ [zr20_c] + NADH [zr20_c] + a trans oct-2-enoyl-[acp] [zr20_c] → an octanoyl-[acp] [zr20_c] + NAD+ [zr20_c]
   Genes: zr20_MEALZ_3043

632. beta-ketoacyl synthase 2
   0.01 zr20_KAS_2_zr20_c upper bound [fraction_reaction] + H+ [zr20_c] + malonyl-CoA [zr20_c] + an octanoyl-[acp] [zr20_c] ⇌ 0.01 zr20_KAS_2_zr20_c lower bound [fraction_reaction] + a 3-oxo-decanoyl-[acp] [zr20_c] + CO2 [zr20_c] + CoA [zr20_c]
   Genes: zr20_MEALZ_0262 or zr20_MEALZ_0265

633. 3-oxoacyl-[acyl-carrier-protein] reductase (n-C10:0)
   a 3-oxo-decanoyl-[acp] [zr20_c] + NADPH [zr20_c] + 0.01 zr20__3OAR100_1_zr20_c upper bound [fraction_reaction] → NADP+ [zr20_c] + an (R)-3-hydroxydecanoyl-[acp] [zr20_c]
   Genes: zr20_MEALZ_2027 or zr20_MEALZ_0264 or zr20_MEALZ_3920

634. 3-hydroxyacyl-[acyl-carrier-protein] dehydratase (n-C10:0)
   an (R)-3-hydroxydecanoyl-[acp] [zr20_c] + 0.01 zr20__3HAD100_1_zr20_c upper bound [fraction_reaction] → a trans-delta2-decenoyl-[acp] [zr20_c] + H2O [zr20_c]
   Genes: zr20_MEALZ_3124 or zr20_MEALZ_0263

635. enoyl-[acyl-carrier-protein] reductase (nadh) (n-C10:0)
   0.01 zr20_EAR100x_1_zr20_c upper bound [fraction_reaction] + a trans-delta2-decenoyl-[acp] [zr20_c] + H+ [zr20_c] + NADH [zr20_c] → a decanoyl-[acp] [zr20_c] + NAD+ [zr20_c]
   Genes: zr20_MEALZ_3043

636. beta-ketoacyl synthase 3
   0.01 zr20_KAS_3_zr20_c upper bound [fraction_reaction] + a decanoyl-[acp] [zr20_c] + 2 H+ [zr20_c] + malonyl-CoA [zr20_c] ⇌ 0.01 zr20_KAS_3_zr20_c lower bound [fraction_reaction] + a 3-oxo-dodecanoyl-[acp] [zr20_c] + CO2 [zr20_c] + CoA [zr20_c]
   Genes: zr20_MEALZ_0262 or zr20_MEALZ_0265

637. 3-oxoacyl-[acyl-carrier-protein] reductase (n-C12:0)
   a 3-oxo-dodecanoyl-[acp] [zr20_c] + 0.01 zr20__3OAR120_zr20_c upper bound [fraction_reaction] + H+ [zr20_c] + NADPH [zr20_c] → NADP+ [zr20_c] + a (R)-3-hydroxydodecanoyl-[acp] [zr20_c]
   Genes: zr20_MEALZ_2027 or zr20_MEALZ_0264 or zr20_MEALZ_3920

638. 3-hydroxyacyl-[acyl-carrier-protein] dehydratase (n-C12:0)
   a (R)-3-hydroxydodecanoyl-[acp] [zr20_c] + 0.01 zr20__3HAD120_1_zr20_c upper bound [fraction_reaction] → a trans dodec-2-enoyl-[acp] [zr20_c] + H2O [zr20_c]
   Genes: zr20_MEALZ_3124 or zr20_MEALZ_0263

639. enoyl-[acyl-carrier-protein] reductase (nadh) (n-C12:0)
   0.01 zr20_EAR120x_zr20_c upper bound [fraction_reaction] + a trans dodec-2-enoyl-[acp] [zr20_c] + H+ [zr20_c] + NADH [zr20_c] → a dodecanoyl-[acp] [zr20_c] + NAD+ [zr20_c]
   Genes: zr20_MEALZ_3043

640. endotoxin synthesis (lauroyl transferase)
   alpha-Kdo-(2->4)-alpha-Kdo-(2->6)-lipid IVA [zr20_c] + 0.01 zr20_EDTXS1_zr20_c upper bound [fraction_reaction] + a dodecanoyl-[acp] [zr20_c] → (KDO)2-(lauroyl)-lipid IVA [zr20_c] + a holo-[acylarrier protein] [zr20_c]
   Genes: zr20_MEALZ_2521 or zr20_MEALZ_3629

641. malonyl-coa-acp transacylase
   0.01 zr20_MCOATA_zr20_c upper bound [fraction_reaction] + H+ [zr20_c] + a holo-[acylarrier protein] [zr20_c] + malonyl-CoA [zr20_c] → CoA [zr20_c] + a malonyl-[acp] [zr20_c]
   Genes: zr20_MEALZ_2028

642. 3-oxoacyl-acp synthase
   malonyl-CoA methyl ester [zr20_c] + 0.01 zr20__3OAS_zr20_c upper bound [fraction_reaction] + H+ [zr20_c] + a malonyl-[acp] [zr20_c] → CO2 [zr20_c] + CoA [zr20_c] + a 3-oxo-glutaryl-[acp] methyl ester [zr20_c]
   Genes: zr20_MEALZ_2025 or zr20_MEALZ_2029 or zr20_MEALZ_2623

643. 3-oxoacyl-[acyl-carrier-protein] reductase (n1)
   a 3-oxo-glutaryl-[acp] methyl ester [zr20_c] + 0.01 zr20__3OARN_1_zr20_c upper bound [fraction_reaction] + H+ [zr20_c] + NADPH [zr20_c] → a 3R-hydroxyglutaryl-[acp] methyl ester [zr20_c] + NADP+ [zr20_c]
   Genes: zr20_MEALZ_2027 or zr20_MEALZ_0264 or zr20_MEALZ_3920

644. 3-hydroxyacyl-[acyl-carrier-protein] dehydratase (n1)
   a 3R-hydroxyglutaryl-[acp] methyl ester [zr20_c] + 0.01 zr20__3HADN_1_zr20_c upper bound [fraction_reaction] → an enoylglutaryl-[acp] methyl ester [zr20_c] + H2O [zr20_c]
   Genes: zr20_MEALZ_3124 or zr20_MEALZ_0263

645. endotoxin synthesis (myristoyl transferase)
   0.01 zr20_EDTXS4_zr20_c upper bound [fraction_reaction] + (KDO)2-(lauroyl)-lipid IVA [zr20_c] + a myristoyl-[acp] [zr20_c] → a holo-[acylarrier protein] [zr20_c] + Kdo2-lipid A [zr20_c]
   Genes: zr20_MEALZ_2521 or zr20_MEALZ_3629

646. beta-ketoacyl synthase 6
   0.01 zr20_KAS_6_zr20_c upper bound [fraction_reaction] + a dodecanoyl-[acp] [zr20_c] + 2 H+ [zr20_c] + malonyl-CoA [zr20_c] ⇌ 0.01 zr20_KAS_6_zr20_c lower bound [fraction_reaction] + a 3-oxo-myristoyl-[acp] [zr20_c] + CO2 [zr20_c] + CoA [zr20_c]
   Genes: zr20_MEALZ_0262 or zr20_MEALZ_0265

647. 3-oxoacyl-[acyl-carrier-protein] reductase (n-C14:0)
   a 3-oxo-myristoyl-[acp] [zr20_c] + 0.01 zr20__3OAR140_1_zr20_c upper bound [fraction_reaction] + H+ [zr20_c] + NADPH [zr20_c] → an (3R)-3-hydroxymyristoyl-[acp] [zr20_c] + NADP+ [zr20_c]
   Genes: zr20_MEALZ_2027 or zr20_MEALZ_0264 or zr20_MEALZ_3920

648. 3-hydroxyacyl-[acyl-carrier-protein] dehydratase (n-C14:0)
   an (3R)-3-hydroxymyristoyl-[acp] [zr20_c] + 0.01 zr20__3HAD140_1_zr20_c upper bound [fraction_reaction] → a trans tetradec-2-enoyl-[acp] [zr20_c] + H2O [zr20_c]
   Genes: zr20_MEALZ_3124 or zr20_MEALZ_0263

649. enoyl-[acyl-carrier-protein] reductase (nadh) (n-C14:0)
   0.01 zr20_EAR140x_zr20_c upper bound [fraction_reaction] + H+ [zr20_c] + NADH [zr20_c] + a trans tetradec-2-enoyl-[acp] [zr20_c] → a myristoyl-[acp] [zr20_c] + NAD+ [zr20_c]
   Genes: zr20_MEALZ_3043

650. long-chain-fatty-acid-acp ligase (n-C14:0)
   AMP [zr20_c] + a myristoyl-[acp] [zr20_c] + diphosphate [zr20_c] + 0.01 zr20_AACPS1_1_zr20_c upper bound [fraction_reaction] → myristate [zr20_c] + ATP [zr20_c] + a holo-[acylarrier protein] [zr20_c]
   Genes: zr20_MEALZ_2830

651. beta-ketoacyl synthase 4
   0.01 zr20_KAS_4_zr20_c upper bound [fraction_reaction] + H+ [zr20_c] + malonyl-CoA [zr20_c] + a myristoyl-[acp] [zr20_c] ⇌ 0.01 zr20_KAS_4_zr20_c lower bound [fraction_reaction] + a 3-oxo-palmitoyl-[acp] [zr20_c] + CO2 [zr20_c] + CoA [zr20_c]
   Genes: zr20_MEALZ_0262 or zr20_MEALZ_0265

652. 3-oxoacyl-[acyl-carrier-protein] reductase (n-C16:0)
   a 3-oxo-palmitoyl-[acp] [zr20_c] + 0.01 zr20__3OAR160_zr20_c upper bound [fraction_reaction] + H+ [zr20_c] + NADPH [zr20_c] → an (R)-3-hydroxypalmitoyl-[acp] [zr20_c] + NADP+ [zr20_c]
   Genes: zr20_MEALZ_2027 or zr20_MEALZ_0264 or zr20_MEALZ_3920

653. 3-hydroxyacyl-[acyl-carrier-protein] dehydratase (n-C16:0)
   an (R)-3-hydroxypalmitoyl-[acp] [zr20_c] + 0.01 zr20__3HAD160_1_zr20_c upper bound [fraction_reaction] → a trans hexadecenoyl-[acp] [zr20_c] + H2O [zr20_c]
   Genes: zr20_MEALZ_3124 or zr20_MEALZ_0263

654. enoyl-[acyl-carrier-protein] reductase (nadh) (n-C16:0)
   0.01 zr20_EAR160x_1_zr20_c upper bound [fraction_reaction] + H+ [zr20_c] + a trans hexadecenoyl-[acp] [zr20_c] + NADH [zr20_c] → a palmitoyl-[acp] [zr20_c] + NAD+ [zr20_c]
   Genes: zr20_MEALZ_3043

655. fatty-acyl-acp hydrolase (n-C16:0)
   0.01 zr20_FA160ACPHi_zr20_c upper bound [fraction_reaction] + AMP [zr20_c] + a palmitoyl-[acp] [zr20_c] + diphosphate [zr20_c] → ATP [zr20_c] + a holo-[acylarrier protein] [zr20_c] + palmitate [zr20_c]

656. palmitoyl-CoA ligase
   0.01 zr20_PALMTE_zr20_c upper bound [fraction_reaction] + ATP [zr20_c] + CoA [zr20_c] + palmitate [zr20_c] → AMP [zr20_c] + palmitoyl-CoA [zr20_c] + diphosphate [zr20_c]
   Genes: zr20_MEALZ_3729

657. glycerol 3 phosphate o acyltransferase (n-C16:0)
   palmitoyl-CoA [zr20_c] + 0.01 zr20_G3PAT160_zr20_c upper bound [fraction_reaction] + sn-glycerol-3-phosphate [zr20_c] → 1-palmitoylglycerol 3-phosphate [zr20_c] + CoA [zr20_c]

658. 1-palmitoylglycerol-3-phosphate o-palmitoyltransferase
   0.01 zr20_PGPPT_zr20_c upper bound [fraction_reaction] + a palmitoyl-[acp] [zr20_c] + 1-palmitoylglycerol 3-phosphate [zr20_c] → dipalmitoyl phosphatidate [zr20_c] + a holo-[acylarrier protein] [zr20_c]

659. cdp-diacylglycerol synthase
   0.01 zr20_DASYN_zr20_c upper bound [fraction_reaction] + CTP [zr20_c] + dipalmitoyl phosphatidate [zr20_c] + H+ [zr20_c] → CDP-1,2-dipalmitoylglycerol [zr20_c] + diphosphate [zr20_c]
   Genes: zr20_MEALZ_2957

660. cdp-diacylglycerol-glycerol-3-phosphate 3-phosphatidyltransferase
   CDP-1,2-dipalmitoylglycerol [zr20_c] + sn-glycerol-3-phosphate [zr20_c] + 0.01 zr20_CDGPT_zr20_c upper bound [fraction_reaction] → CMP [zr20_c] + phosphatidylglycerol [zr20_c]
   Genes: zr20_MEALZ_3472

661. cdp-diacylglycerol-serine o-phosphatidyltransferase
   0.01 zr20_CDPDSP_zr20_c upper bound [fraction_reaction] + CDP-1,2-dipalmitoylglycerol [zr20_c] + L-serine [zr20_c] → 1,2-dipalmitoyl-phosphatidylserine [zr20_c] + CMP [zr20_c] + 2 H+ [zr20_c]
   Genes: zr20_MEALZ_0232 or zr20_MEALZ_3313

662. phosphatidylserine decarboxylase
   0.01 zr20_PSDC_zr20_c upper bound [fraction_reaction] + 1,2-dipalmitoyl-phosphatidylserine [zr20_c] → CO2 [zr20_c] + phosphatidylethanolamine [zr20_c]
   Genes: zr20_MEALZ_1616

663. beta-ketoacyl synthase 5
   0.01 zr20_KAS_5_zr20_c upper bound [fraction_reaction] + H+ [zr20_c] + malonyl-CoA [zr20_c] + a palmitoyl-[acp] [zr20_c] → a 3-oxo-stearoyl-[acp] [zr20_c] + CO2 [zr20_c] + CoA [zr20_c]
   Genes: zr20_MEALZ_0262 or zr20_MEALZ_0265

664. 3-oxoacyl-[acyl-carrier-protein] reductase (n-C18:0)
   a 3-oxo-stearoyl-[acp] [zr20_c] + 0.01 zr20__3OAR180_1_zr20_c upper bound [fraction_reaction] + H+ [zr20_c] + NADPH [zr20_c] → NADP+ [zr20_c] + a (R)-3-hydroxystearoyl-[acp] [zr20_c]
   Genes: zr20_MEALZ_2027 or zr20_MEALZ_0264 or zr20_MEALZ_3920

665. 3-hydroxyacyl-[acyl-carrier-protein] dehydratase (n-C18:0)
   a (R)-3-hydroxystearoyl-[acp] [zr20_c] + 0.01 zr20__3HAD180_zr20_c upper bound [fraction_reaction] → a trans-octadec-2-enoyl-[acp] [zr20_c] + H2O [zr20_c]
   Genes: zr20_MEALZ_3124 or zr20_MEALZ_0263

666. enoyl-[acyl-carrier-protein] reductase (nadh) (n-C18:0)
   0.01 zr20_EAR180x_1_zr20_c upper bound [fraction_reaction] + H+ [zr20_c] + NADH [zr20_c] + a trans-octadec-2-enoyl-[acp] [zr20_c] → a stearoyl-[acp] [zr20_c] + NAD+ [zr20_c]
   Genes: zr20_MEALZ_3043

667. fatty-acyl-acp hydrolase (n-C18:0)
   0.01 zr20_FA180ACPHi_zr20_c upper bound [fraction_reaction] + H2O [zr20_c] + a stearoyl-[acp] [zr20_c] → a holo-[acylarrier protein] [zr20_c] + stearate [zr20_c]

668. udp-3-o-(3-hydroxymyristoyl)glucosamine acyltransferase
   UDP-3-O-(3-hydroxymyristoyl)-alpha-D-glucosamine [zr20_c] + 0.01 zr20_U23GAAT_zr20_c upper bound [fraction_reaction] + an (3R)-3-hydroxymyristoyl-[acp] [zr20_c] → H+ [zr20_c] + a holo-[acylarrier protein] [zr20_c] + UDP-2,3-bis[O-(3R)-3-hydroxymyristoyl]-alpha-D-glucosamine [zr20_c]
   Genes: zr20_MEALZ_3200

669. lipid-a-disaccharide synthase
   2,3-bis[(3R)-3-hydroxymyristoyl]-alpha-D-glucosaminyl 1-phosphate [zr20_c] + UDP-2,3-bis[O-(3R)-3-hydroxymyristoyl]-alpha-D-glucosamine [zr20_c] + 0.01 zr20_LPADSS_zr20_c upper bound [fraction_reaction] → lipid A disaccharide [zr20_c] + H+ [zr20_c] + UDP [zr20_c]
   Genes: zr20_MEALZ_2849

670. tetraacyldisaccharide 4'kinase
   0.01 zr20_TDSK_zr20_c upper bound [fraction_reaction] + ATP [zr20_c] + lipid A disaccharide [zr20_c] → ADP [zr20_c] + H+ [zr20_c] + lipid IVA [zr20_c]
   Genes: zr20_MEALZ_1556

671. 3-deoxy-D-manno-octulosonic acid transferase
   0.01 zr20_MOAT_zr20_c upper bound [fraction_reaction] + CMP-3-deoxy-D-manno-octulosonate [zr20_c] + lipid IVA [zr20_c] → alpha-Kdo-(2->6)-lipid IVA [zr20_c] + CMP [zr20_c] + H+ [zr20_c]
   Genes: zr20_MEALZ_3070

672. 3-deoxy-D-manno-octulosonic acid transferase 2
   0.01 zr20_MOAT2_zr20_c upper bound [fraction_reaction] + CMP-3-deoxy-D-manno-octulosonate [zr20_c] + alpha-Kdo-(2->6)-lipid IVA [zr20_c] → CMP [zr20_c] + alpha-Kdo-(2->4)-alpha-Kdo-(2->6)-lipid IVA [zr20_c]
   Genes: zr20_MEALZ_3070

673. udp-2,3-diacylglucosamine hydrolase
   0.01 zr20_UAGH_zr20_c upper bound [fraction_reaction] + H2O [zr20_c] + UDP-2,3-bis[O-(3R)-3-hydroxymyristoyl]-alpha-D-glucosamine [zr20_c] → 2 H+ [zr20_c] + 2,3-bis[(3R)-3-hydroxymyristoyl]-alpha-D-glucosaminyl 1-phosphate [zr20_c] + UMP [zr20_c]
   Genes: zr20_MEALZ_3495

674. ump kinase
   0.01 zr20_UMPK_zr20_c upper bound [fraction_reaction] + ATP [zr20_c] + UMP [zr20_c] ⇌ 0.01 zr20_UMPK_zr20_c lower bound [fraction_reaction] + ADP [zr20_c] + UDP [zr20_c]
   Genes: zr20_MEALZ_2494 or zr20_MEALZ_2241 or zr20_MEALZ_2960

675. udp-n-acetylglucosamine acyltransferase
   UDP-N-acetyl-alpha-D-glucosamine [zr20_c] + 0.01 zr20_UAGAAT_zr20_c upper bound [fraction_reaction] + an (3R)-3-hydroxymyristoyl-[acp] [zr20_c] → UDP-3-O-[(3R)-3-hydroxymyristoyl]-N-acetyl-alpha-D-glucosamine [zr20_c] + a holo-[acylarrier protein] [zr20_c]
   Genes: zr20_MEALZ_0762 or zr20_MEALZ_3123

676. udp-3-o-acetylglucosamine deacetylase
   0.01 zr20_UHGADA_zr20_c upper bound [fraction_reaction] + H2O [zr20_c] + UDP-3-O-[(3R)-3-hydroxymyristoyl]-N-acetyl-alpha-D-glucosamine [zr20_c] → acetate [zr20_c] + UDP-3-O-(3-hydroxymyristoyl)-alpha-D-glucosamine [zr20_c]
   Genes: zr20_MEALZ_3594

677. ac exchange
   0.01 zr20_EX_Acet_zr20_c upper bound [fraction_reaction] + acetate [zr20_c] →

678. Acetate transport via proton symport
   0.01 zr20_ACtex upper bound [fraction_reaction] + H+ [zr20_c] + acetate [zr20_c] → acetate [zr20_e] + H+ [zr20_e]

679. acetaldehyde:nad+ oxidoreductase (coa-acetylating)
   0.01 zr20_ACALNOR_zr20_c upper bound [fraction_reaction] + acetaldehyde [zr20_c] + CoA [zr20_c] + NAD+ [zr20_c] ⇌ 0.01 zr20_ACALNOR_zr20_c lower bound [fraction_reaction] + acetyl-CoA [zr20_c] + H+ [zr20_c] + NADH [zr20_c]

680. acetyl-coa carboxylase
   bicarbonate [zr20_c] + 0.01 zr20_ACCOAC_zr20_c upper bound [fraction_reaction] + acetyl-CoA [zr20_c] + ATP [zr20_c] → malonyl-CoA [zr20_c] + ADP [zr20_c] + H+ [zr20_c] + phosphate [zr20_c]
   Genes: zr20_MEALZ_1485 and zr20_MEALZ_2297 and zr20_MEALZ_3462

681. malonyl-coa methyltransferase
   0.01 zr20_MALCOAMT_zr20_c upper bound [fraction_reaction] + S-adenosyl-L-methionine [zr20_c] + malonyl-CoA [zr20_c] → S-adenosyl-L-homocysteine [zr20_c] + H+ [zr20_c] + malonyl-CoA methyl ester [zr20_c]
   Genes: zr20_MEALZ_2318

682. adenosylhomocysteinase
   S-adenosyl-L-homocysteine [zr20_c] + 0.01 zr20_AHCi_zr20_c upper bound [fraction_reaction] + H2O [zr20_c] → L-homocysteine [zr20_c] + adenosine [zr20_c]
   Genes: zr20_MEALZ_0094 or zr20_MEALZ_2257

683. adenosine kinase
   adenosine [zr20_c] + 0.01 zr20_ADNK1_zr20_c upper bound [fraction_reaction] + ATP [zr20_c] → ADP [zr20_c] + AMP [zr20_c] + H+ [zr20_c]

684. methionine synthase
   5-methyl-tetrahydrofolate [zr20_c] + 0.01 zr20_METS_zr20_c upper bound [fraction_reaction] + L-homocysteine [zr20_c] → L-methionine [zr20_c] + tetrahydrofolate [zr20_c]
   Genes: zr20_MEALZ_0523

685. methionine adenosyltransferase
   0.01 zr20_METAT_zr20_c upper bound [fraction_reaction] + ATP [zr20_c] + H2O [zr20_c] + L-methionine [zr20_c] → S-adenosyl-L-methionine [zr20_c] + phosphate [zr20_c] + diphosphate [zr20_c]
   Genes: zr20_MEALZ_0093

686. adenosylmethionine-8-amino-7-oxononanoate transaminase
   7-keto-8-aminopelargonate [zr20_c] + S-adenosyl-L-methionine [zr20_c] + 0.01 zr20_AMAOTr_zr20_c upper bound [fraction_reaction] → 7,8-diaminopelargonate [zr20_c] + S-adenosyl-4-methylthio-2-oxobutanoate [zr20_c]
   Genes: zr20_MEALZ_1448

687. dethiobiotin synthetase
   0.01 zr20_DBTS_zr20_c upper bound [fraction_reaction] + 7,8-diaminopelargonate [zr20_c] + ATP [zr20_c] + CO2 [zr20_c] → ADP [zr20_c] + dethiobiotin [zr20_c] + 3 H+ [zr20_c] + phosphate [zr20_c]
   Genes: zr20_MEALZ_2317

688. biotin synthase
   dethiobiotin [zr20_c] + hydrogen sulfide [zr20_c] + 0.01 zr20_BTS_zr20_c upper bound [fraction_reaction] + 2 S-adenosyl-L-methionine [zr20_c] → 2 5'-deoxyadenosine [zr20_c] + biotin [zr20_c] + 2 H+ [zr20_c] + 2 L-methionine [zr20_c]
   Genes: zr20_MEALZ_2321

689. 5'-deoxyadenosine nuclosidase
   5'-deoxyadenosine [zr20_c] + 0.01 zr20__5DOAN_zr20_c upper bound [fraction_reaction] + H2O [zr20_c] → 2'-deoxyribose [zr20_c] + adenine [zr20_c]

690. acetaldehyde synthetase
   0.01 zr20_ACALS_zr20_c upper bound [fraction_reaction] + 2'-deoxyribose [zr20_c] + ATP [zr20_c] → D-glyceraldehyde 3-phosphate [zr20_c] + acetaldehyde [zr20_c] + ADP [zr20_c] + H+ [zr20_c]

691. 1-deoxy-d-xylulose-5-phosphate synthase
   0.01 zr20_DXS_zr20_c upper bound [fraction_reaction] + D-glyceraldehyde 3-phosphate [zr20_c] + H+ [zr20_c] + pyruvate [zr20_c] → CO2 [zr20_c] + 1-deoxy-D-xylulose 5-phosphate [zr20_c]
   Genes: zr20_MEALZ_1323 or zr20_MEALZ_3091

692. 1-deoxy-d-xylulose 5-phosphate reductoisomerase
   1-deoxy-D-xylulose 5-phosphate [zr20_c] + 0.01 zr20_DXRI_zr20_c upper bound [fraction_reaction] + H+ [zr20_c] + NADPH [zr20_c] → 2-C-methyl-D-erythritol-4-phosphate [zr20_c] + NADP+ [zr20_c]
   Genes: zr20_MEALZ_2956

693. 2-c-methyl-d-erythritol 4-phosphate cytidylyltransferase
   0.01 zr20_MEPCT_zr20_c upper bound [fraction_reaction] + 2-C-methyl-D-erythritol-4-phosphate [zr20_c] + CTP [zr20_c] + H+ [zr20_c] → 4-(cytidine 5'-diphospho)-2-C-methyl-D-erythritol [zr20_c] + diphosphate [zr20_c]
   Genes: zr20_MEALZ_1464

694. 4-diphosphocytidyl-2-C-methyl-d-erythritol kinase
   4-(cytidine 5'-diphospho)-2-C-methyl-D-erythritol [zr20_c] + 0.01 zr20_CMK_zr20_c upper bound [fraction_reaction] + ATP [zr20_c] → 2-phospho-4-(cytidine 5'-diphospho)-2-C-methyl-D-erythritol [zr20_c] + ADP [zr20_c] + H+ [zr20_c]
   Genes: zr20_MEALZ_3370

695. 2-c-methyl-d-erythritol 2,4-cyclodiphosphate synthase
   0.01 zr20_MECDPS_zr20_c upper bound [fraction_reaction] + 2-phospho-4-(cytidine 5'-diphospho)-2-C-methyl-D-erythritol [zr20_c] → 2-C-methyl-D-erythritol-2,4yclodiphosphate [zr20_c] + CMP [zr20_c]
   Genes: zr20_MEALZ_1465

696. 4-hydroxy-3-methylbut-2-en-1-yl diphosphate synthase
   2-C-methyl-D-erythritol-2,4yclodiphosphate [zr20_c] + 0.01 zr20_HDS_zr20_c upper bound [fraction_reaction] + 2 a reduced ferredoxin [zr20_c] → 2 an oxidized ferredoxin [zr20_c] + 1-hydroxy-2-methyl-2-(E)-butenyl 4-diphosphate [zr20_c] + H2O [zr20_c] + 3 H+ [zr20_c]
   Genes: zr20_MEALZ_1706

697. ferredoxin-nadp+ reductase
   2 an oxidized ferredoxin [zr20_c] + 0.01 zr20_FNOR_zr20_c upper bound [fraction_reaction] + 3 H+ [zr20_c] + NADPH [zr20_c] → 2 a reduced ferredoxin [zr20_c] + NADP+ [zr20_c]
   Genes: zr20_MEALZ_3933

698. 1-hydroxy-2-methyl-2-(E)-butenyl 4-diphosphate reductase (dmpp)
   1-hydroxy-2-methyl-2-(E)-butenyl 4-diphosphate [zr20_c] + 0.01 zr20_DMPPS_zr20_c upper bound [fraction_reaction] + H+ [zr20_c] + NADH [zr20_c] → dimethylallyl diphosphate [zr20_c] + H2O [zr20_c] + NAD+ [zr20_c]
   Genes: zr20_MEALZ_0404

699. dimethylallyltranstransferase
   dimethylallyl diphosphate [zr20_c] + isopentenyl diphosphate [zr20_c] + 0.01 zr20_DMATT_zr20_c upper bound [fraction_reaction] → geranyl diphosphate [zr20_c] + diphosphate [zr20_c]
   Genes: zr20_MEALZ_1569

700. farnesyltranstransferase
   0.01 zr20_FRTT_zr20_c upper bound [fraction_reaction] + geranyl diphosphate [zr20_c] + isopentenyl diphosphate [zr20_c] → (2E,6E)-farnesyl diphosphate [zr20_c] + diphosphate [zr20_c]
   Genes: zr20_MEALZ_3090

701. squalene synthase
   0.01 zr20_SQLS_zr20_c upper bound [fraction_reaction] + 2 (2E,6E)-farnesyl diphosphate [zr20_c] + H+ [zr20_c] + NADH [zr20_c] → NAD+ [zr20_c] + 2 diphosphate [zr20_c] + squalene [zr20_c]
   Genes: zr20_MEALZ_3096

702. squalene monooxygenase
   0.01 zr20_SMO_zr20_c upper bound [fraction_reaction] + H+ [zr20_c] + NADPH [zr20_c] + oxygen [zr20_c] + squalene [zr20_c] → (3S)-2,3-epoxy-2,3-dihydrosqualene [zr20_c] + H2O [zr20_c] + NADP+ [zr20_c]
   Genes: zr20_MEALZ_0767

703. lanosterol synthase
   (3S)-2,3-epoxy-2,3-dihydrosqualene [zr20_c] + 0.01 zr20_LNSTLS_zr20_c upper bound [fraction_reaction] → lanosterol [zr20_c]

704. undecaprenyl diphosphate synthase
   0.01 zr20_UDCPDPS_zr20_c upper bound [fraction_reaction] + (2E,6E)-farnesyl diphosphate [zr20_c] + 8 isopentenyl diphosphate [zr20_c] → di-trans,octais-undecaprenyl diphosphate [zr20_c] + 8 diphosphate [zr20_c]
   Genes: zr20_MEALZ_2958

705. undecaprenyl-diphosphatase
   di-trans,octais-undecaprenyl diphosphate [zr20_c] + 0.01 zr20_UDCPDP_zr20_c upper bound [fraction_reaction] + H2O [zr20_c] ⇌ 0.01 zr20_UDCPDP_zr20_c lower bound [fraction_reaction] + di-trans,octais-undecaprenyl phosphate [zr20_c] + H+ [zr20_c] + phosphate [zr20_c]
   Genes: zr20_MEALZ_1467

706. phospho-n-acetylmuramoyl-pentapeptide- transferase
   di-trans,octais-undecaprenyl phosphate [zr20_c] + UDP-N-acetylmuramoyl-L-alanyl-D-glutamyl-meso-2,6-diaminopimelyl-D-alanyl-D-alanine [zr20_c] + 0.01 zr20_PAPPT3_zr20_c upper bound [fraction_reaction] → N-acetylmuramoyl-L-alanyl-D-glutamyl-meso-2,6-diaminopimelyl-D-alanyl-D-alanine-diphosphoundecaprenol [zr20_c] + UMP [zr20_c]
   Genes: zr20_MEALZ_3604

707. 1-hydroxy-2-methyl-2-(E)-butenyl 4-diphosphate reductase (ipdp)
   0.01 zr20_IPDPS_zr20_c upper bound [fraction_reaction] + 1-hydroxy-2-methyl-2-(E)-butenyl 4-diphosphate [zr20_c] + H+ [zr20_c] + NADH [zr20_c] → H2O [zr20_c] + isopentenyl diphosphate [zr20_c] + NAD+ [zr20_c]
   Genes: zr20_MEALZ_0404

708. fructose-bisphosphate aldolase
   0.01 zr20_FBA_zr20_c upper bound [fraction_reaction] + fructose-1,6-bisphosphate [zr20_c] ⇌ 0.01 zr20_FBA_zr20_c lower bound [fraction_reaction] + dihydroxyacetone phosphate [zr20_c] + D-glyceraldehyde 3-phosphate [zr20_c]
   Genes: zr20_MEALZ_3947 or zr20_MEALZ_3793

709. glycerol-3-phosphate dehydrogenase (nad(p))
   0.01 zr20_G3PD2_2_zr20_c upper bound [fraction_reaction] + dihydroxyacetone phosphate [zr20_c] + H+ [zr20_c] + NADPH [zr20_c] → sn-glycerol-3-phosphate [zr20_c] + NADP+ [zr20_c]
   Genes: zr20_MEALZ_0434

710. quinolinate synthase
   0.01 zr20_QULNS_zr20_c upper bound [fraction_reaction] + alpha-iminosuccinate [zr20_c] + dihydroxyacetone phosphate [zr20_c] → 2 H2O [zr20_c] + phosphate [zr20_c] + quinolinate [zr20_c]
   Genes: zr20_MEALZ_2234

711. nicotinate-nucleotide diphosphorylase (carboxylating)
   quinolinate [zr20_c] + 0.01 zr20_NNDPR_zr20_c upper bound [fraction_reaction] + 2 H+ [zr20_c] + 5-phospho-alpha-D-ribose 1-diphosphate [zr20_c] → beta-nicotinate D-ribonucleotide [zr20_c] + CO2 [zr20_c] + diphosphate [zr20_c]
   Genes: zr20_MEALZ_3580

712. nicotinate-nucleotide adenylyltransferase
   beta-nicotinate D-ribonucleotide [zr20_c] + 0.01 zr20_NNATr_zr20_c upper bound [fraction_reaction] + ATP [zr20_c] + H+ [zr20_c] → nicotinate adenine dinucleotide [zr20_c] + diphosphate [zr20_c]
   Genes: zr20_MEALZ_1846

713. nicotinate-nucleotide-dimethylbenzimidazole phosphoribosyltransferase
   0.01 zr20_NNDMBRT_zr20_c upper bound [fraction_reaction] + beta-nicotinate D-ribonucleotide [zr20_c] + 5,6-dimethylbenzimidazole [zr20_c] → alpha-ribazole-5'-phosphate [zr20_c] + H+ [zr20_c] + nicotinate [zr20_c]
   Genes: zr20_MEALZ_0953

714. adenosylcobinamide-gdp ribazoletransferase
   adenosylcobinamide-GDP [zr20_c] + alpha-ribazole-5'-phosphate [zr20_c] + 0.01 zr20_COBS_zr20_c upper bound [fraction_reaction] → GMP [zr20_c] + adenosylcobalamin 5'-phosphate [zr20_c] + H+ [zr20_c]
   Genes: zr20_MEALZ_0948

715. adenosylcobalamin phosphate phosphatase
   adenosylcobalamin 5'-phosphate [zr20_c] + 0.01 zr20_ADOCBLPP_zr20_c upper bound [fraction_reaction] + H2O [zr20_c] → coenzyme B12 [zr20_c] + phosphate [zr20_c]
   Genes: zr20_MEALZ_0947

716. cob12 exchange
   0.01 zr20_EX_ADENOSYLCOBALAMIN_zr20_c upper bound [fraction_reaction] + coenzyme B12 [zr20_c] →

717. guanylate kinase (gmp:atp)
   0.01 zr20_GK1_zr20_c upper bound [fraction_reaction] + ATP [zr20_c] + GMP [zr20_c] → ADP [zr20_c] + GDP [zr20_c]
   Genes: zr20_MEALZ_0371

718. triosephosphate isomerase
   0.01 zr20_TPI_zr20_c upper bound [fraction_reaction] + D-glyceraldehyde 3-phosphate [zr20_c] ⇌ 0.01 zr20_TPI_zr20_c lower bound [fraction_reaction] + dihydroxyacetone phosphate [zr20_c]
   Genes: zr20_MEALZ_1811

719. glyceraldehyde-3-phosphate dehydrogenase
   0.01 zr20_GAPD_zr20_c upper bound [fraction_reaction] + D-glyceraldehyde 3-phosphate [zr20_c] + NAD+ [zr20_c] + phosphate [zr20_c] ⇌ 1,3-bisphospho-D-glycerate [zr20_c] + 0.01 zr20_GAPD_zr20_c lower bound [fraction_reaction] + H+ [zr20_c] + NADH [zr20_c]
   Genes: zr20_MEALZ_3079 or zr20_MEALZ_0446

720. phosphoglycerate kinase
   0.01 zr20_PGK_zr20_c upper bound [fraction_reaction] + 1,3-bisphospho-D-glycerate [zr20_c] + ADP [zr20_c] ⇌ 0.01 zr20_PGK_zr20_c lower bound [fraction_reaction] + 3-phospho-D-glycerate [zr20_c] + ATP [zr20_c]
   Genes: zr20_MEALZ_3549

721. glycerate 2-kinase
   0.01 zr20_GLYCK2_zr20_c upper bound [fraction_reaction] + ATP [zr20_c] + D-glycerate [zr20_c] ⇌ 0.01 zr20_GLYCK2_zr20_c lower bound [fraction_reaction] + 3-phospho-D-glycerate [zr20_c] + ADP [zr20_c] + H+ [zr20_c]
   Genes: zr20_MEALZ_3222

722. phosphoglycerate dehydrogenase
   0.01 zr20_PGCD_zr20_c upper bound [fraction_reaction] + 3-phospho-D-glycerate [zr20_c] + NAD+ [zr20_c] → 3-phospho-hydroxypyruvate [zr20_c] + H+ [zr20_c] + NADH [zr20_c]
   Genes: zr20_MEALZ_1031

723. phosphoserine transaminase
   0.01 zr20_PSERT_zr20_c upper bound [fraction_reaction] + 3-phospho-hydroxypyruvate [zr20_c] + L-glutamate [zr20_c] → 3-phospho-L-serine [zr20_c] + 2-oxoglutarate [zr20_c]
   Genes: zr20_MEALZ_2499

724. phosphoserine phosphatase
   0.01 zr20_PSP_zr20_c upper bound [fraction_reaction] + 3-phospho-L-serine [zr20_c] + H2O [zr20_c] → L-serine [zr20_c] + phosphate [zr20_c]
   Genes: zr20_MEALZ_1032

725. serine hydroxymethyltransferase
   0.01 zr20_GHMT_zr20_c upper bound [fraction_reaction] + L-serine [zr20_c] + tetrahydrofolate [zr20_c] ⇌ 5,10-methylenetetrahydrofolate [zr20_c] + 0.01 zr20_GHMT_zr20_c lower bound [fraction_reaction] + glycine [zr20_c] + H2O [zr20_c]
   Genes: zr20_MEALZ_3223

726. 5-aminolevulinate synthase
   glycine [zr20_c] + 0.01 zr20_ALAS_zr20_c upper bound [fraction_reaction] + H+ [zr20_c] + succinyl-CoA [zr20_c] → 5-amino-levulinate [zr20_c] + CO2 [zr20_c] + CoA [zr20_c]

727. porphobilinogen synthase
   0.01 zr20_PPBNGS_zr20_c upper bound [fraction_reaction] + 2 5-amino-levulinate [zr20_c] → 2 H2O [zr20_c] + H+ [zr20_c] + porphobilinogen [zr20_c]
   Genes: zr20_MEALZ_3467

728. hydroxymethylbilane synthase
   4 porphobilinogen [zr20_c] + 0.01 zr20_HMBS_zr20_c upper bound [fraction_reaction] + H2O [zr20_c] → hydroxymethylbilane [zr20_c] + 4 H+ [zr20_c] + 4 ammonia [zr20_c]
   Genes: zr20_MEALZ_3074

729. uroporphyrinogen-III synthase
   0.01 zr20_UPP3S_zr20_c upper bound [fraction_reaction] + hydroxymethylbilane [zr20_c] → uroporphyrinogen-III [zr20_c] + H2O [zr20_c]
   Genes: zr20_MEALZ_3073

730. uroporphyrinogen decarboxylase
   0.01 zr20_UPPDC1_zr20_c upper bound [fraction_reaction] + 4 H+ [zr20_c] + uroporphyrinogen-III [zr20_c] → 4 CO2 [zr20_c] + coproporphyrinogen III [zr20_c]
   Genes: zr20_MEALZ_3232

731. coproporphyrinogen oxidase
   coproporphyrinogen III [zr20_c] + 0.01 zr20_CPPPGO_zr20_c upper bound [fraction_reaction] + 2 H+ [zr20_c] + oxygen [zr20_c] → protoporphyrinogen IX [zr20_c] + 2 CO2 [zr20_c] + 2 H2O [zr20_c]
   Genes: zr20_MEALZ_3534

732. protoporphyrinogen oxidase
   0.01 zr20_PPPGO_1_zr20_c upper bound [fraction_reaction] + 3 oxygen [zr20_c] + protoporphyrinogen IX [zr20_c] → 3 hydrogen peroxide [zr20_c] + protoporphyrin IX [zr20_c]
   Genes: zr20_MEALZ_3071

733. ferrochelatase
   protoporphyrin IX [zr20_c] + 0.01 zr20_FCLT_zr20_c upper bound [fraction_reaction] + Fe2+ [zr20_c] → 2 H+ [zr20_c] + protoheme IX [zr20_c]
   Genes: zr20_MEALZ_3642

734. glutathione synthetase
   0.01 zr20_GTHS_zr20_c upper bound [fraction_reaction] + ATP [zr20_c] + glycine [zr20_c] + L-gamma-glutamylcysteine [zr20_c] → ADP [zr20_c] + glutathione [zr20_c] + H+ [zr20_c] + phosphate [zr20_c]
   Genes: zr20_MEALZ_3881

735. phosphoribosylglycinamide synthase
   0.01 zr20_PRAGSr_zr20_c upper bound [fraction_reaction] + ATP [zr20_c] + glycine [zr20_c] + 5-phospho-beta-D-ribosyl-amine [zr20_c] → ADP [zr20_c] + 5-phospho-ribosyl-glycineamide [zr20_c] + H+ [zr20_c] + phosphate [zr20_c]
   Genes: zr20_MEALZ_2306

Subsystem: Transport